SRR22360834_bin.7 (ParkinsonLab/Chicken_microbiome): (5Z)-dodecenoate biosynthesis I
Organism: an organism or community that the file does not name
7 reactions and 1 gene.

- H+ + Octanoyl-ACP + Malonyl-acyl-carrierprotein- → CO2 + 3-oxodecanoyl-acp + ACP in the cytosol. Octanoyl-[acyl-carrier protein]:malonyl-[acyl-carrier-protein] C-acyltransferase (decarboxylating) (EC 2.3.1.180), encoded by k141_59022_3633_2719.
- H+ + Malonyl-acyl-carrierprotein- + Myristoyl-ACP → CO2 + ACP + 3-oxohexadecanoyl-acp in the cytosol. Tetradecanoyl-[acyl-carrier protein]:malonyl-[acyl-carrier-protein] C-acyltransferase (decarboxylating) (EC 2.3.1.180), encoded by k141_59022_3633_2719.
- H+ + Malonyl-acyl-carrierprotein- + Dodecanoyl-ACP → CO2 + ACP + 3-oxotetradecanoyl-acp in the cytosol. dodecanoyl-[acyl-carrier-protein]:malonyl-[acyl-carrier-protein] C-acyltransferase (decarboxylating) (EC 2.3.1.180), encoded by k141_59022_3633_2719.
- H+ + Malonyl-acyl-carrierprotein- + Butyryl-ACP → CO2 + ACP + 3-Oxohexanoyl-[acp] in the cytosol. butyryl-[acyl-carrier protein]:malonyl-[acyl-carrier-protein] C-acyltransferase (decarboxylating) (EC 2.3.1.180), encoded by k141_59022_3633_2719.
- H+ + Malonyl-acyl-carrierprotein- + Acetyl-ACP → CO2 + ACP + Acetoacetyl-ACP in the cytosol. Acyl-[acyl-carrier-protein]:malonyl-[acyl-carrier-protein] C-acyltransferase (decarboxylating) (EC 2.3.1.180), encoded by k141_59022_3633_2719.
- H+ + Malonyl-acyl-carrierprotein- + Decanoyl-ACP → CO2 + ACP + 3-oxododecanoyl-acp in the cytosol. Decanoyl-[acyl-carrier protein]:malonyl-[acyl-carrier-protein] C-acyltransferase (decarboxylating) (EC 2.3.1.180), encoded by k141_59022_3633_2719.
- H+ + Malonyl-acyl-carrierprotein- + Hexanoyl-ACP → CO2 + ACP + 3-oxooctanoyl-acp in the cytosol. hexanoyl-[acyl-carrier protein]:malonyl-[acyl-carrier-protein] C-acyltransferase (decarboxylating) (EC 2.3.1.180), encoded by k141_59022_3633_2719.